One subsystem of AGORA2 Escherichia coli P0305260 6, a genome-scale metabolic model of Escherichia coli P0305260 6, version 2.01: 28 reactions and 17 genes.

1. oxidoreductase, EC 1.14.13.-
   2-Octaprenyl-3-methyl-6-methoxy-1,4-benzoquinone + NADPH + O2 → H2O + NADP+ + 2-Octaprenyl-3-methyl-5-hydroxy-6-methoxy-1,4-benzoquinone  (cytosol)
   Genes: 1116080.3.693_16.peg

2. 3-demethylubiquinone-9 3-o-methyltransferase, EC 2.1.1.64
   S-Adenosyl-L-methionine + 2-Octaprenyl-3-methyl-5-hydroxy-6-methoxy-1,4-benzoquinone ⇌ S-Adenosyl-L-homocysteine + Ubiquinone-8  (cytosol)
   Genes: 1116080.3.2336_11.peg or 1116080.3.2336_11.peg

3. S-adenosylmethione,2-demthylmenaquinone methyltransferase (menaquinone 7)
   S-Adenosyl-L-homocysteine + Menaquinol 7 + NADP+ → 2-Demethylmenaquinone 7 + S-Adenosyl-L-methionine + NADPH  (cytosol)

4. 1,4-dihydroxy-2-naphthoate polyprenyltransferase, EC 2.5.1.74
   2-Demethylmenaquinone 7 + CO2 + NADH + Diphosphate → 1,4-Dihydroxy-2-naphthoate + all-trans-Heptaprenyl diphosphate + NAD+  (cytosol)

5. 1,4-dihydroxy-2-naphthoate octaprenyltransferase
   1,4-Dihydroxy-2-naphthoate + all-trans-Octaprenyl diphosphate → 2-Demethylmenaquinone 8 + CO2 + H+ + Diphosphate  (cytosol)
   Genes: 1116080.3.4125.peg

6. S-adenosylmethione:2-demthylmenaquinone methyltransferase (menaquinone 8)
   2-Demethylmenaquinone 8 + S-Adenosyl-L-methionine ⇌ S-Adenosyl-L-homocysteine + H+ + Menaquinone 8  (cytosol)
   Genes: 1116080.3.4023.peg

7. 1,4-dihydroxy-2-naphthoate octaprenyltransferase, EC 2.5.1.74
   1,4-Dihydroxy-2-naphthoate + H+ + all-trans-Octaprenyl diphosphate → 2-Demethylmenaquinol 8 + CO2 + Diphosphate  (cytosol)

8. S-adenosylmethione:2-demthylmenaquinole methyltransferase (menaquinone 8), EC 2.1.1.163
   2-Demethylmenaquinol 8 + S-Adenosyl-L-methionine → S-Adenosyl-L-homocysteine + H+ + Menaquinol 8  (cytosol)

9. 3-Dimethylubiquinonol 3-methyltransferase, EC 2.1.1.64
   2-Octaprenyl-3-methyl-5-hydroxy-6-methoxy-1,4-benzoquinol + S-Adenosyl-L-methionine → S-Adenosyl-L-homocysteine + H+ + Ubiquinol-8  (cytosol)

10. 2-octaprenyl-6-hydroxyphenol methylase, EC 2.1.1.222, 2.1.1.64
   2-Octaprenyl-6-hydroxyphenol + S-Adenosyl-L-methionine → 2-Octaprenyl-6-methoxyphenol + S-Adenosyl-L-homocysteine + H+  (cytosol)
   Genes: 1116080.3.2336_11.peg or 1116080.3.2336_11.peg

11. 2-octaprenyl-6-methoxyphenol hydroxylase, EC 1.14.13.-
   2-Octaprenyl-6-methoxyphenol + O2 → 2-Octaprenyl-6-methoxy-1,4-benzoquinone + H2O  (cytosol)
   Genes: 1116080.3.3023.peg

12. 2-octaprenyl-6-methoxyphenol hydroxylase (anaerobic), EC 1.14.13.-
   2-Octaprenyl-6-methoxyphenol + 2 ATP + 3 H2O + NAD+ → 2-Octaprenyl-6-methoxy-1,4-benzoquinol + 2 ADP + 3 H+ + NADH + 2 phosphate  (cytosol)

13. 2-Octaprenyl-6-methoxy-benzoquinol methylase, EC 2.1.1.201
   2-Octaprenyl-6-methoxy-1,4-benzoquinol + S-Adenosyl-L-methionine → 2-Octaprenyl-3-methyl-6-methoxy- 1,4-benzoquinol + S-Adenosyl-L-homocysteine + H+  (cytosol)

14. 2-Octaprenyl-3-methyl-6-methoxy-1,4-benzoquinol hydroxylase (anaerobic), EC 1.14.13.-
   2-Octaprenyl-3-methyl-6-methoxy- 1,4-benzoquinol + 2 ATP + 3 H2O + NAD+ → 2-Octaprenyl-3-methyl-5-hydroxy-6-methoxy-1,4-benzoquinol + 2 ADP + 3 H+ + NADH + 2 phosphate  (cytosol)

15. Chorismate pyruvate lyase, EC 4.1.3.40
   chorismate → 4-hydroxybenzoate + Pyruvate  (cytosol)
   Genes: 1116080.3.4233_1.peg

16. Hydroxybenzoate octaprenyltransferase, EC 2.5.1.39
   4-hydroxybenzoate + all-trans-Octaprenyl diphosphate → 3-Octaprenyl-4-hydroxybenzoate + Diphosphate  (cytosol)
   Genes: 1116080.3.4234_4.peg

17. Octaprenyl-hydroxybenzoate decarboxylase, EC 4.1.1.-
   3-Octaprenyl-4-hydroxybenzoate + H+ → 2-Octaprenylphenol + CO2  (cytosol)
   Genes: 1116080.3.4031_6.peg

18. R04987, EC 1.14.13.-
   2-Octaprenylphenol + H+ + NADPH + O2 → 2-Octaprenyl-6-hydroxyphenol + H2O + NADP+  (cytosol)
   Genes: 1116080.3.3022.peg

19. 2-Octaprenylphenol hydroxylase (anaerobic)
   2-Octaprenylphenol + 2 ATP + 3 H2O + NAD+ → 2-Octaprenyl-6-hydroxyphenol + 2 ADP + 3 H+ + NADH + 2 phosphate  (cytosol)

20. 2 succinyl 6 hydroxy 2 4 cyclohexadiene 1 carboxylate synthase, EC 4.2.99.20, 2.2.1.9
   2-Oxoglutarate + H+ + Isochorismate ⇌ 2-Succinyl-6-hydroxy-2,4-cyclohexadiene-1-carboxylate + CO2 + Pyruvate  (cytosol)

21. O-succinylbenzoate-CoA synthase, EC 4.2.1.-
   2-Succinyl-6-hydroxy-2,4-cyclohexadiene-1-carboxylate → H2O + o-Succinylbenzoate  (cytosol)
   Genes: 1116080.3.2369.peg

22. o-succinylbenzoate-CoA ligase, EC 6.2.1.26
   ATP + CoA + o-Succinylbenzoate → AMP + Diphosphate + O-Succinylbenzoyl-CoA  (cytosol)
   Genes: 1116080.3.2368.peg

23. 1,4-dihydroxy-2-naphthoyl-CoA synthase
   H+ + O-Succinylbenzoyl-CoA → 1,4-Dihydroxy-2-naphthoyl-CoA + H2O  (cytosol)
   Genes: ECP03052606_RS12255

24. 1,4-dihydroxy-2-naphthoyl-CoA hydrolase
   1,4-Dihydroxy-2-naphthoyl-CoA + H2O → CoA + 1,4-Dihydroxy-2-naphthoate + H+  (cytosol)
   Genes: 1116080.3.1740.peg

25. naphthoate synthase, EC 4.1.3.36
   O-Succinylbenzoyl-CoA → CoA + 1,4-Dihydroxy-2-naphthoate  (cytosol)
   Genes: 1116080.3.2370.peg

26. isochorismate synthase, EC 5.4.99.6
   chorismate ⇌ Isochorismate  (cytosol)
   Genes: 1116080.3.2373.peg

27. 2-succinyl-5-enolpyruvyl-6-hydroxy-3-cyclohexene-1-carboxylic-acid synthase, EC 2.2.1.9
   2-Oxoglutarate + H+ + Isochorismate → 2-Succinyl-5-enolpyruvyl-6-hydroxy-3-cyclohexene-1-carboxylate + CO2  (cytosol)
   Genes: 1116080.3.2372.peg

28. 2-succinyl-6-hydroxy-2,4-cyclohexadiene-1-carboxylate synthase, EC 4.2.99.20
   2-Succinyl-5-enolpyruvyl-6-hydroxy-3-cyclohexene-1-carboxylate → 2-Succinyl-6-hydroxy-2,4-cyclohexadiene-1-carboxylate + Pyruvate  (cytosol)
   Genes: 1116080.3.2371.peg

Genes: 1116080.3.693_16.peg, 1116080.3.3023.peg, 1116080.3.4023.peg, 1116080.3.4233_1.peg, 1116080.3.4125.peg, ECP03052606_RS12255, 1116080.3.2336_11.peg, 1116080.3.4234_4.peg, 1116080.3.2373.peg, 1116080.3.1740.peg, 1116080.3.3022.peg, 1116080.3.2370.peg, 1116080.3.4031_6.peg, 1116080.3.2372.peg, 1116080.3.2371.peg, 1116080.3.2368.peg, 1116080.3.2369.peg

Subsystem: Ubiquinone and other terpenoid-quinone biosynthesis